Galactose metabolism in Bifidobacterium longum longum ATCC 55813
Subsystem of AGORA 1.03 Bifidobacterium longum longum ATCC 55813, a genome-scale metabolic model of Bifidobacterium longum longum ATCC 55813. It holds 6 reactions and 11 genes.

reaction | equation | compartment | EC | gene rule | PMID
b-galactosidase | Water + Lactose -> D-Galactose + D-glucose | cytosol | 3.2.1.108, 3.2.1.23 | (548480.3.peg.1891 and 548480.3.peg.793) or 548480.3.peg.250 or (548480.3.peg.451 and 548480.3.peg.453) | -
Galactokinase | ATP + D-Galactose -> ADP + (2R,3R,4S,5R,6R)-3,4,5-trihydroxy-6-(hydroxymethyl)oxan-2-yl phosphate + proton | cytosol | - | 548480.3.peg.297 | -
Galactose-1-Phosphate Uridylyltransferase | (2R,3R,4S,5R,6R)-3,4,5-trihydroxy-6-(hydroxymethyl)oxan-2-yl phosphate + proton + UTP <-> Diphosphate + UDP-D-galactose(2-) | cytosol | 2.7.7.10, 2.7.7.64 | 548480.3.peg.298 | -
UDPglucose 4-Epimerase | UDPglucose <-> UDP-D-galactose(2-) | cytosol | 5.1.3.2 | (548480.3.peg.1050 and 548480.3.peg.651) or 548480.3.peg.678 | -
UDPglucose-Hexose-1-Phosphate Uridylyltransferase | (2R,3R,4S,5R,6R)-3,4,5-trihydroxy-6-(hydroxymethyl)oxan-2-yl phosphate + UDPglucose <-> D-Glucose 1-phosphate + UDP-D-galactose(2-) | cytosol | 2.7.7.12 | - | -
UTP-Glucose-1-Phosphate Uridylyltransferase | D-Glucose 1-phosphate + proton + UTP <-> Diphosphate + UDPglucose | cytosol | - | 548480.3.peg.1185 | -

Genes: 548480.3.peg.297, 548480.3.peg.298, 548480.3.peg.1185, 548480.3.peg.1891, 548480.3.peg.793, 548480.3.peg.250, 548480.3.peg.451, 548480.3.peg.453, 548480.3.peg.1050, 548480.3.peg.651, 548480.3.peg.678